Biosynthesis of secondary metabolites - Chelativorans sp. BNC1 (part 1 of 3)
KEGG pathway mes01110
Organism: Chelativorans sp. BNC1 (Prokaryotes > Bacteria > Alphaproteobacteria > Chelativorans)
The steps and any description are KEGG's general ones. This genome's genes are matched to them by orthology.
Class: Pathway map

[Valine/isoleucine biosynthesis, pyruvate => valine / 2-oxobutanoate => isoleucine (module M00019, complete in this genome)]
Step 1: Pyruvate <=> (S)-2-Acetolactate. (S)-2-Acetolactate + CO2 <=> 2 Pyruvate (R00226, EC 2.2.1.6). Catalysed by acetolactate synthase I/II/III large subunit: Meso_0823, Meso_1062, Meso_1488, Meso_2037, Meso_2924, Meso_2939, Meso_3304, Meso_3590; acetolactate synthase I/III small subunit: Meso_1489.
Step 2: (S)-2-Acetolactate <=> 3-Hydroxy-3-methyl-2-oxobutanoic acid (R05071, EC 1.1.1.86). Catalysed by ketol-acid reductoisomerase: Meso_1496.
Step 3: 3-Hydroxy-3-methyl-2-oxobutanoic acid <=> (R)-2,3-Dihydroxy-3-methylbutanoate. (R)-2,3-Dihydroxy-3-methylbutanoate + NADP+ <=> 3-Hydroxy-3-methyl-2-oxobutanoic acid + NADPH + H+ (R04440, EC 1.1.1.86). Catalysed by ketol-acid reductoisomerase: Meso_1496.
  Alternative to steps 2-3: (S)-2-Acetolactate => (R)-2,3-Dihydroxy-3-methylbutanoate. (R)-2,3-Dihydroxy-3-methylbutanoate + NADP+ <=> (S)-2-Acetolactate + NADPH + H+ (R04439, EC 1.1.1.86). Catalysed by ketol-acid reductoisomerase: Meso_1496.
Step 4: (R)-2,3-Dihydroxy-3-methylbutanoate <=> 3-Methyl-2-oxobutanoic acid. (R)-2,3-Dihydroxy-3-methylbutanoate <=> 3-Methyl-2-oxobutanoic acid + H2O (R04441, EC 4.2.1.9). Catalysed by dihydroxy-acid dehydratase: Meso_1688, Meso_2666.
Step 5: 3-Methyl-2-oxobutanoic acid <=> L-Valine. L-Valine + 2-Oxoglutarate <=> 3-Methyl-2-oxobutanoic acid + L-Glutamate (R01214, EC 2.6.1.42). Catalysed by branched-chain amino acid aminotransferase: Meso_2140.
Step 6: New starting compound: 2-Oxobutanoate <=> (S)-2-Aceto-2-hydroxybutanoate. Pyruvate + 2-Oxobutanoate <=> (S)-2-Aceto-2-hydroxybutanoate + CO2 (R08648, EC 2.2.1.6). Catalysed by acetolactate synthase I/II/III large subunit: Meso_0823, Meso_1062, Meso_1488, Meso_2037, Meso_2924, Meso_2939, Meso_3304, Meso_3590; acetolactate synthase I/III small subunit: Meso_1489.
Step 7: (S)-2-Aceto-2-hydroxybutanoate <=> (R)-3-Hydroxy-3-methyl-2-oxopentanoate (R05069, EC 1.1.1.86). Catalysed by ketol-acid reductoisomerase: Meso_1496.
Step 8: (R)-3-Hydroxy-3-methyl-2-oxopentanoate <=> (R)-2,3-Dihydroxy-3-methylpentanoate. (R)-2,3-Dihydroxy-3-methylpentanoate + NADP+ <=> (R)-3-Hydroxy-3-methyl-2-oxopentanoate + NADPH + H+ (R05068, EC 1.1.1.86). Catalysed by ketol-acid reductoisomerase: Meso_1496.
Step 9: (R)-2,3-Dihydroxy-3-methylpentanoate <=> (S)-3-Methyl-2-oxopentanoic acid. (R)-2,3-Dihydroxy-3-methylpentanoate <=> (S)-3-Methyl-2-oxopentanoic acid + H2O (R05070, EC 4.2.1.9). Catalysed by dihydroxy-acid dehydratase: Meso_1688, Meso_2666.
Step 10: (S)-3-Methyl-2-oxopentanoic acid <=> L-Isoleucine. L-Isoleucine + 2-Oxoglutarate <=> (S)-3-Methyl-2-oxopentanoic acid + L-Glutamate (R02199, EC 2.6.1.42). Catalysed by branched-chain amino acid aminotransferase: Meso_2140.

[Histidine biosynthesis, PRPP => histidine (module M00026, complete in this genome)]
Step 1: 5-Phospho-alpha-D-ribose 1-diphosphate <=> 1-(5-Phospho-D-ribosyl)-ATP. 1-(5-Phospho-D-ribosyl)-ATP + Diphosphate <=> ATP + 5-Phospho-alpha-D-ribose 1-diphosphate (R01071, EC 2.4.2.17). Catalysed by ATP phosphoribosyltransferase: Meso_0419; ATP phosphoribosyltransferase regulatory subunit: Meso_0420.
Step 2: 1-(5-Phospho-D-ribosyl)-ATP <=> Phosphoribosyl-AMP. 1-(5-Phospho-D-ribosyl)-ATP + H2O <=> Phosphoribosyl-AMP + Diphosphate (R04035, EC 3.6.1.31). Catalysed by phosphoribosyl-ATP pyrophosphohydrolase: Meso_3498.
Step 3: Phosphoribosyl-AMP <=> 5-(5-Phospho-D-ribosylaminoformimino)-1-(5-phosphoribosyl)-imidazole-4-carboxamide. Phosphoribosyl-AMP + H2O <=> 5-(5-Phospho-D-ribosylaminoformimino)-1-(5-phosphoribosyl)-imidazole-4-carboxamide (R04037, EC 3.5.4.19). Catalysed by phosphoribosyl-AMP cyclohydrolase: Meso_1003.
Step 4: 5-(5-Phospho-D-ribosylaminoformimino)-1-(5-phosphoribosyl)-imidazole-4-carboxamide <=> N-(5'-Phospho-D-1'-ribulosylformimino)-5-amino-1-(5''-phospho-D-ribosyl)-4-imidazolecarboxamide (R04640, EC 5.3.1.16). Catalysed by phosphoribosylformimino-5-aminoimidazole carboxamide ribotide isomerase: Meso_3496.
Step 5: N-(5'-Phospho-D-1'-ribulosylformimino)-5-amino-1-(5''-phospho-D-ribosyl)-4-imidazolecarboxamide <=> D-erythro-1-(Imidazol-4-yl)glycerol 3-phosphate. N-(5'-Phospho-D-1'-ribulosylformimino)-5-amino-1-(5''-phospho-D-ribosyl)-4-imidazolecarboxamide + L-Glutamine <=> D-erythro-1-(Imidazol-4-yl)glycerol 3-phosphate + 1-(5'-Phosphoribosyl)-5-amino-4-imidazolecarboxamide + L-Glutamate (R04558, EC 4.3.2.10). Catalysed by imidazole glycerol-phosphate synthase subunit HisF: Meso_3497; imidazole glycerol-phosphate synthase subunit HisH: Meso_3495.
Step 6: D-erythro-1-(Imidazol-4-yl)glycerol 3-phosphate <=> 3-(Imidazol-4-yl)-2-oxopropyl phosphate. D-erythro-1-(Imidazol-4-yl)glycerol 3-phosphate <=> 3-(Imidazol-4-yl)-2-oxopropyl phosphate + H2O (R03457, EC 4.2.1.19). Catalysed by imidazoleglycerol-phosphate dehydratase: Meso_3493.
Step 7: 3-(Imidazol-4-yl)-2-oxopropyl phosphate <=> L-Histidinol phosphate. L-Histidinol phosphate + 2-Oxoglutarate <=> 3-(Imidazol-4-yl)-2-oxopropyl phosphate + L-Glutamate (R03243, EC 2.6.1.9). Catalysed by histidinol-phosphate aminotransferase: Meso_0933, Meso_3084.
Step 8: L-Histidinol phosphate <=> L-Histidinol. L-Histidinol phosphate + H2O <=> L-Histidinol + Orthophosphate (R03013, EC 3.1.3.15). Catalysed by histidinol-phosphatase: Meso_2748.
Step 9: L-Histidinol <=> L-Histidinal. L-Histidinol + NAD+ <=> L-Histidinal + NADH + H+ (R03012, EC 1.1.1.23). Catalysed by histidinol dehydrogenase: Meso_0190.
Step 10: L-Histidinal <=> L-Histidine. L-Histidinal + H2O + NAD+ <=> L-Histidine + NADH + H+ (R01163, EC 1.1.1.23). Catalysed by histidinol dehydrogenase: Meso_0190.

[Shikimate pathway, phosphoenolpyruvate + erythrose-4P => chorismate (module M00022, complete in this genome)]
Step 1: Phosphoenolpyruvate + D-Erythrose 4-phosphate <=> 2-Dehydro-3-deoxy-D-arabino-heptonate 7-phosphate. Phosphoenolpyruvate + D-Erythrose 4-phosphate + H2O <=> 2-Dehydro-3-deoxy-D-arabino-heptonate 7-phosphate + Orthophosphate (R01826, EC 2.5.1.54). Catalysed by 3-deoxy-7-phosphoheptulonate synthase: Meso_1462.
Step 2: 2-Dehydro-3-deoxy-D-arabino-heptonate 7-phosphate <=> 3-Dehydroquinate. 2-Dehydro-3-deoxy-D-arabino-heptonate 7-phosphate <=> 3-Dehydroquinate + Orthophosphate (R03083, EC 4.2.3.4). Catalysed by 3-dehydroquinate synthase: Meso_3065.
Step 3: 3-Dehydroquinate <=> 3-Dehydroshikimate. 3-Dehydroquinate <=> 3-Dehydroshikimate + H2O (R03084, EC 4.2.1.10). Catalysed by 3-dehydroquinate dehydratase II: Meso_1714.
Step 4: 3-Dehydroshikimate <=> Shikimate. Shikimate + NADP+ <=> 3-Dehydroshikimate + NADPH + H+ (R02413, EC 1.1.1.25). Catalysed by shikimate dehydrogenase: Meso_3480.
Step 5: Shikimate <=> Shikimate 3-phosphate. ATP + Shikimate <=> ADP + Shikimate 3-phosphate (R02412, EC 2.7.1.71). Catalysed by shikimate kinase: Meso_3064.
Step 6: Shikimate 3-phosphate <=> 5-O-(1-Carboxyvinyl)-3-phosphoshikimate. Phosphoenolpyruvate + Shikimate 3-phosphate <=> Orthophosphate + 5-O-(1-Carboxyvinyl)-3-phosphoshikimate (R03460, EC 2.5.1.19). Catalysed by 3-phosphoshikimate 1-carboxyvinyltransferase: Meso_3609.
Step 7: 5-O-(1-Carboxyvinyl)-3-phosphoshikimate <=> Chorismate. 5-O-(1-Carboxyvinyl)-3-phosphoshikimate <=> Chorismate + Orthophosphate (R01714, EC 4.2.3.5). Catalysed by chorismate synthase: Meso_0730.

[Tryptophan biosynthesis, chorismate => tryptophan (module M00023, complete in this genome)]
Step 1: Chorismate <=> Anthranilate. Chorismate + Ammonia <=> Anthranilate + Pyruvate + H2O (R00985, EC 4.1.3.27). Catalysed by anthranilate synthase: Meso_2199. Alternatively: Chorismate + L-Glutamine <=> Anthranilate + Pyruvate + L-Glutamate (R00986, EC 4.1.3.27). Catalysed by anthranilate synthase: Meso_2199.
Step 2: Anthranilate <=> N-(5-Phospho-D-ribosyl)anthranilate. N-(5-Phospho-D-ribosyl)anthranilate + Diphosphate <=> Anthranilate + 5-Phospho-alpha-D-ribose 1-diphosphate (R01073, EC 2.4.2.18). Catalysed by anthranilate phosphoribosyltransferase: Meso_1638.
Step 3: N-(5-Phospho-D-ribosyl)anthranilate <=> 1-(2-Carboxyphenylamino)-1-deoxy-D-ribulose 5-phosphate (R03509, EC 5.3.1.24). Catalysed by phosphoribosylanthranilate isomerase: Meso_0667.
Step 4: 1-(2-Carboxyphenylamino)-1-deoxy-D-ribulose 5-phosphate <=> Indoleglycerol phosphate. 1-(2-Carboxyphenylamino)-1-deoxy-D-ribulose 5-phosphate <=> Indoleglycerol phosphate + CO2 + H2O (R03508, EC 4.1.1.48). Catalysed by indole-3-glycerol phosphate synthase: Meso_1639.
Step 5: Indoleglycerol phosphate <=> L-Tryptophan. L-Serine + Indoleglycerol phosphate <=> L-Tryptophan + D-Glyceraldehyde 3-phosphate + H2O (R02722, EC 4.2.1.20). Catalysed by tryptophan synthase alpha chain: Meso_0664; tryptophan synthase beta chain: Meso_0666.

[Glyoxylate cycle (module M00012, complete in this genome)]
Step 1: Acetyl-CoA + Oxaloacetate <=> Citrate. Citrate + CoA <=> Acetyl-CoA + H2O + Oxaloacetate (R00351, EC 2.3.3.1). Catalysed by citrate synthase: Meso_1646, Meso_2391, Meso_4477.
Step 2: Citrate <=> cis-Aconitate. Citrate <=> cis-Aconitate + H2O (R01325, EC 4.2.1.3). Catalysed by aconitate hydratase A / 2-methylisocitrate dehydratase: Meso_3357.
Step 3: cis-Aconitate <=> Isocitrate. Isocitrate <=> cis-Aconitate + H2O (R01900, EC 4.2.1.3). Catalysed by aconitate hydratase A / 2-methylisocitrate dehydratase: Meso_3357.
Step 4: Isocitrate <=> Glyoxylate. Isocitrate <=> Succinate + Glyoxylate (R00479, EC 4.1.3.1). Catalysed by isocitrate/methylisocitrate lyase: Meso_0311.
Step 5: Acetyl-CoA + Glyoxylate <=> (S)-Malate. (S)-Malate + CoA <=> Acetyl-CoA + H2O + Glyoxylate (R00472, EC 2.3.3.9). Catalysed by malate synthase: Meso_3915.
Step 6: (S)-Malate <=> Oxaloacetate. (S)-Malate + NAD+ <=> Oxaloacetate + NADH + H+ (R00342, EC 1.1.1.37). Catalysed by malate dehydrogenase: Meso_3395.

[Threonine biosynthesis, aspartate => homoserine => threonine (module M00018, complete in this genome)]
Step 1: L-Aspartate <=> 4-Phospho-L-aspartate. ATP + L-Aspartate <=> ADP + 4-Phospho-L-aspartate (R00480, EC 2.7.2.4). Catalysed by aspartate kinase: Meso_3001.
Step 2: 4-Phospho-L-aspartate <=> L-Aspartate 4-semialdehyde. L-Aspartate 4-semialdehyde + Orthophosphate + NADP+ <=> 4-Phospho-L-aspartate + NADPH + H+ (R02291, EC 1.2.1.11). Catalysed by aspartate-semialdehyde dehydrogenase: Meso_3384.
Step 3: L-Aspartate 4-semialdehyde <=> L-Homoserine. L-Homoserine + NAD+ <=> L-Aspartate 4-semialdehyde + NADH + H+ (R01773, EC 1.1.1.3). Catalysed by homoserine dehydrogenase: Meso_1922. Alternatively: L-Homoserine + NADP+ <=> L-Aspartate 4-semialdehyde + NADPH + H+ (R01775, EC 1.1.1.3). Catalysed by homoserine dehydrogenase: Meso_1922.
Step 4: L-Homoserine <=> O-Phospho-L-homoserine. ATP + L-Homoserine <=> ADP + O-Phospho-L-homoserine (R01771, EC 2.7.1.39). Catalysed by homoserine kinase type II: Meso_0749.
Step 5: O-Phospho-L-homoserine <=> L-Threonine. O-Phospho-L-homoserine + H2O <=> L-Threonine + Orthophosphate (R01466, EC 4.2.3.1). Catalysed by threonine synthase: Meso_0760.

[Leucine biosynthesis, 2-oxoisovalerate => 2-oxoisocaproate (module M00432, complete in this genome)]
Step 1: 3-Methyl-2-oxobutanoic acid + Acetyl-CoA <=> alpha-Isopropylmalate. alpha-Isopropylmalate + CoA <=> Acetyl-CoA + 3-Methyl-2-oxobutanoic acid + H2O (R01213, EC 2.3.3.13). Catalysed by 2-isopropylmalate synthase: Meso_0969, Meso_2190.
Step 2: alpha-Isopropylmalate <=> (2R,3S)-3-Isopropylmalate. alpha-Isopropylmalate <=> 2-Isopropylmaleate + H2O (R03968, EC 4.2.1.33). Catalysed by 3-isopropylmalate/(R)-2-methylmalate dehydratase large subunit: Meso_3448; 3-isopropylmalate/(R)-2-methylmalate dehydratase small subunit: Meso_3269. Then: (2R,3S)-3-Isopropylmalate <=> 2-Isopropylmaleate + H2O (R04001, EC 4.2.1.33). Catalysed by 3-isopropylmalate/(R)-2-methylmalate dehydratase large subunit: Meso_3448; 3-isopropylmalate/(R)-2-methylmalate dehydratase small subunit: Meso_3269.
Step 3: (2R,3S)-3-Isopropylmalate => 4-Methyl-2-oxopentanoate. (2R,3S)-3-Isopropylmalate + NAD+ <=> (2S)-2-Isopropyl-3-oxosuccinate + NADH + H+ (R04426, EC 1.1.1.85). Catalysed by 3-isopropylmalate dehydrogenase: Meso_3381. Then: 4-Methyl-2-oxopentanoate + CO2 <=> (2S)-2-Isopropyl-3-oxosuccinate (R01652). Non-enzymatic.

[dTDP-L-Rha biosynthesis, Glc-1P => dTDP-L-Rha (module M00793, complete in this genome)]
Step 1: D-Glucose 1-phosphate <=> dTDP-glucose. dTTP + D-Glucose 1-phosphate <=> Diphosphate + dTDP-glucose (R02328, EC 2.7.7.24). Catalysed by glucose-1-phosphate thymidylyltransferase: Meso_2691, Meso_2760.
Step 2: dTDP-glucose <=> dTDP-4-oxo-6-deoxy-D-glucose. dTDP-glucose <=> dTDP-4-oxo-6-deoxy-D-glucose + H2O (R06513, EC 4.2.1.46). Catalysed by dTDP-glucose 4,6-dehydratase: Meso_2762.
Step 3: dTDP-4-oxo-6-deoxy-D-glucose <=> dTDP-4-dehydro-beta-L-rhamnose (R06514, EC 5.1.3.13). Catalysed by dTDP-4-dehydrorhamnose 3,5-epimerase: Meso_2761.
Step 4: dTDP-4-dehydro-beta-L-rhamnose <=> dTDP-L-rhamnose. dTDP-L-rhamnose + NADP+ <=> dTDP-4-dehydro-beta-L-rhamnose + NADPH + H+ (R02777, EC 1.1.1.133). Catalysed by dTDP-4-dehydrorhamnose reductase: Meso_2763.

[Cysteine biosynthesis, serine => cysteine (module M00021, complete in this genome)]
Step 1: L-Serine <=> O-Acetyl-L-serine. L-Serine + Acetyl-CoA <=> O-Acetyl-L-serine + CoA (R00586, EC 2.3.1.30). Catalysed by serine O-acetyltransferase: Meso_1729.
Step 2: O-Acetyl-L-serine + Hydrogen sulfide <=> L-Cysteine. O-Acetyl-L-serine + Hydrogen sulfide <=> L-Cysteine + Acetate (R00897, EC 2.5.1.47). Catalysed by cysteine synthase: Meso_1424.

[C10-C20 isoprenoid biosynthesis, bacteria (module M00364, complete in this genome)]
Step 1: Dimethylallyl diphosphate + Isopentenyl diphosphate <=> Geranyl diphosphate. Dimethylallyl diphosphate + Isopentenyl diphosphate <=> Diphosphate + Geranyl diphosphate (R01658, EC 2.5.1.1). Catalysed by farnesyl diphosphate synthase: Meso_3429.
Step 2: Geranyl diphosphate + Isopentenyl diphosphate <=> trans,trans-Farnesyl diphosphate. Geranyl diphosphate + Isopentenyl diphosphate <=> Diphosphate + trans,trans-Farnesyl diphosphate (R02003, EC 2.5.1.10). Catalysed by farnesyl diphosphate synthase: Meso_3429.
Step 3: trans,trans-Farnesyl diphosphate + Isopentenyl diphosphate <=> Geranylgeranyl diphosphate. Reaction R02061. No gene is listed for this step.

[Riboflavin biosynthesis, plants and bacteria, GTP => riboflavin/FMN/FAD (module M00125, partly present)]
Step 1: GTP <=> 2,5-Diamino-6-(5-phospho-D-ribosylamino)pyrimidin-4(3H)-one. GTP + 4 H2O <=> Formate + 2,5-Diamino-6-(5-phospho-D-ribosylamino)pyrimidin-4(3H)-one + 2 Orthophosphate (R00425, EC 3.5.4.25). Catalysed by 3,4-dihydroxy 2-butanone 4-phosphate synthase / GTP cyclohydrolase II: Meso_0731.
Step 2: 2,5-Diamino-6-(5-phospho-D-ribosylamino)pyrimidin-4(3H)-one <=> 5-Amino-6-(5'-phosphoribosylamino)uracil. 2,5-Diamino-6-(5-phospho-D-ribosylamino)pyrimidin-4(3H)-one + H2O <=> 5-Amino-6-(5'-phosphoribosylamino)uracil + Ammonia (R03459, EC 3.5.4.26). Catalysed by diaminohydroxyphosphoribosylaminopyrimidine deaminase / 5-amino-6-(5-phosphoribosylamino)uracil reductase: Meso_1136.
Step 3: 5-Amino-6-(5'-phosphoribosylamino)uracil <=> 5-Amino-6-(5'-phospho-D-ribitylamino)uracil. 5-Amino-6-(5'-phospho-D-ribitylamino)uracil + NADP+ <=> 5-Amino-6-(5'-phosphoribosylamino)uracil + NADPH + H+ (R03458, EC 1.1.1.193). Catalysed by diaminohydroxyphosphoribosylaminopyrimidine deaminase / 5-amino-6-(5-phosphoribosylamino)uracil reductase: Meso_1136.
Step 4: 5-Amino-6-(5'-phospho-D-ribitylamino)uracil <=> 5-Amino-6-(1-D-ribitylamino)uracil. Reaction R07280. No gene is listed for this step.
Step 5: New starting compound: D-Ribulose 5-phosphate <=> L-3,4-Dihydroxybutan-2-one 4-phosphate. D-Ribulose 5-phosphate <=> L-3,4-Dihydroxybutan-2-one 4-phosphate + Formate (R07281, EC 4.1.99.12). Catalysed by 3,4-dihydroxy 2-butanone 4-phosphate synthase / GTP cyclohydrolase II: Meso_0731.
Step 6: 5-Amino-6-(1-D-ribitylamino)uracil + L-3,4-Dihydroxybutan-2-one 4-phosphate <=> 6,7-Dimethyl-8-(D-ribityl)lumazine. 5-Amino-6-(1-D-ribitylamino)uracil + L-3,4-Dihydroxybutan-2-one 4-phosphate <=> 6,7-Dimethyl-8-(D-ribityl)lumazine + 2 H2O + Orthophosphate (R04457, EC 2.5.1.78). Catalysed by 6,7-dimethyl-8-ribityllumazine synthase: Meso_1138.
Step 7: 6,7-Dimethyl-8-(D-ribityl)lumazine <=> Riboflavin. 2 6,7-Dimethyl-8-(D-ribityl)lumazine <=> Riboflavin + 5-Amino-6-(1-D-ribitylamino)uracil (R00066, EC 2.5.1.9). Catalysed by riboflavin synthase: Meso_1137.
Step 8: Riboflavin <=> FMN. ATP + Riboflavin <=> ADP + FMN (R00549, EC 2.7.1.26). Catalysed by riboflavin kinase / FMN adenylyltransferase: Meso_0424.
Step 9: FMN <=> FAD. ATP + FMN <=> Diphosphate + FAD (R00161, EC 2.7.7.2). Catalysed by riboflavin kinase / FMN adenylyltransferase: Meso_0424.

[Heme biosynthesis, plants and bacteria, glutamate => heme (module M00121, partly present)]
Step 1: L-Glutamate <=> L-Glutamyl-tRNA(Glu). tRNA(Glu) + L-Glutamate + ATP <=> L-Glutamyl-tRNA(Glu) + Diphosphate + AMP (R05578, EC 6.1.1.17). Catalysed by glutamyl-tRNA synthetase: Meso_1535, Meso_1645.
Step 2: L-Glutamyl-tRNA(Glu) <=> (S)-4-Amino-5-oxopentanoate. Reaction R04109. No gene is listed for this step.
Step 3: (S)-4-Amino-5-oxopentanoate <=> 5-Aminolevulinate. Reaction R02272. No gene is listed for this step.
Step 4: 5-Aminolevulinate <=> Porphobilinogen. 2 5-Aminolevulinate <=> Porphobilinogen + 2 H2O (R00036, EC 4.2.1.24). Catalysed by porphobilinogen synthase: Meso_1129.
Step 5: Porphobilinogen <=> Hydroxymethylbilane. 4 Porphobilinogen + H2O <=> Hydroxymethylbilane + 4 Ammonia (R00084, EC 2.5.1.61). Catalysed by hydroxymethylbilane synthase: Meso_3202.
Step 6: Hydroxymethylbilane <=> Uroporphyrinogen III. Hydroxymethylbilane <=> Uroporphyrinogen III + H2O (R03165, EC 4.2.1.75). Catalysed by uroporphyrinogen-III synthase: Meso_3201.
Step 7: Uroporphyrinogen III <=> Coproporphyrinogen III. Uroporphyrinogen III <=> Coproporphyrinogen III + 4 CO2 (R03197, EC 4.1.1.37). Catalysed by uroporphyrinogen decarboxylase: Meso_3476.
Step 8: Coproporphyrinogen III <=> Protoporphyrinogen IX. Coproporphyrinogen III + Oxygen <=> Protoporphyrinogen IX + 2 CO2 + 2 H2O (R03220, EC 1.3.3.3). Catalysed by coproporphyrinogen III oxidase: Meso_2169. Alternatively: Coproporphyrinogen III + 2 S-Adenosyl-L-methionine <=> Protoporphyrinogen IX + 2 CO2 + 2 L-Methionine + 2 5'-Deoxyadenosine (R06895, EC 1.3.98.3). Catalysed by oxygen-independent coproporphyrinogen III oxidase: Meso_4298.
Step 9: Protoporphyrinogen IX => Protoporphyrin. Protoporphyrinogen IX + 3 Acceptor <=> Protoporphyrin + 3 Reduced acceptor (R12605, EC 1.3.99.-). Catalysed by protoporphyrinogen IX oxidase: Meso_3475.
Step 10: Protoporphyrin <=> Heme. Protoporphyrin + Fe2+ <=> Heme + 2 H+ (R00310, EC 4.98.1.1). Catalysed by protoporphyrin/coproporphyrin ferrochelatase: Meso_2724.

[C5 isoprenoid biosynthesis, non-mevalonate pathway (module M00096, partly present)]
Step 1: D-Glyceraldehyde 3-phosphate + Pyruvate <=> 1-Deoxy-D-xylulose 5-phosphate. Pyruvate + D-Glyceraldehyde 3-phosphate <=> 1-Deoxy-D-xylulose 5-phosphate + CO2 (R05636, EC 2.2.1.7). Catalysed by 1-deoxy-D-xylulose-5-phosphate synthase: Meso_0735.
Step 2: 1-Deoxy-D-xylulose 5-phosphate <=> 2-C-Methyl-D-erythritol 4-phosphate. Reaction R05688. No gene is listed for this step.
Step 3: 2-C-Methyl-D-erythritol 4-phosphate <=> 4-(Cytidine 5'-diphospho)-2-C-methyl-D-erythritol. 2-C-Methyl-D-erythritol 4-phosphate + CTP <=> 4-(Cytidine 5'-diphospho)-2-C-methyl-D-erythritol + Diphosphate (R05633, EC 2.7.7.60). Catalysed by 2-C-methyl-D-erythritol 4-phosphate cytidylyltransferase / 2-C-methyl-D-erythritol 2,4-cyclodiphosphate synthase: Meso_1621.
Step 4: 4-(Cytidine 5'-diphospho)-2-C-methyl-D-erythritol <=> 2-Phospho-4-(cytidine 5'-diphospho)-2-C-methyl-D-erythritol. 4-(Cytidine 5'-diphospho)-2-C-methyl-D-erythritol + ATP <=> 2-Phospho-4-(cytidine 5'-diphospho)-2-C-methyl-D-erythritol + ADP (R05634, EC 2.7.1.148). Catalysed by 4-diphosphocytidyl-2-C-methyl-D-erythritol kinase: Meso_0706.
Step 5: 2-Phospho-4-(cytidine 5'-diphospho)-2-C-methyl-D-erythritol <=> 2-C-Methyl-D-erythritol 2,4-cyclodiphosphate. 2-Phospho-4-(cytidine 5'-diphospho)-2-C-methyl-D-erythritol <=> 2-C-Methyl-D-erythritol 2,4-cyclodiphosphate + CMP (R05637, EC 4.6.1.12). Catalysed by 2-C-methyl-D-erythritol 4-phosphate cytidylyltransferase / 2-C-methyl-D-erythritol 2,4-cyclodiphosphate synthase: Meso_1621.
Step 6: 2-C-Methyl-D-erythritol 2,4-cyclodiphosphate <=> 1-Hydroxy-2-methyl-2-butenyl 4-diphosphate. 2-C-Methyl-D-erythritol 2,4-cyclodiphosphate + 2 Reduced ferredoxin <=> 1-Hydroxy-2-methyl-2-butenyl 4-diphosphate + H2O + 2 Oxidized ferredoxin (R08689, EC 1.17.7.1). Catalysed by (E)-4-hydroxy-3-methylbut-2-enyl-diphosphate synthase: Meso_3337. Alternatively: 1-Hydroxy-2-methyl-2-butenyl 4-diphosphate + H2O + Oxidized flavodoxin <=> 2-C-Methyl-D-erythritol 2,4-cyclodiphosphate + Reduced flavodoxin (R10859, EC 1.17.7.3). Catalysed by (E)-4-hydroxy-3-methylbut-2-enyl-diphosphate synthase: Meso_3337.
Step 7: 1-Hydroxy-2-methyl-2-butenyl 4-diphosphate <=> Isopentenyl diphosphate. 1-Hydroxy-2-methyl-2-butenyl 4-diphosphate + 2 Reduced ferredoxin + 2 H+ <=> Isopentenyl diphosphate + 2 Oxidized ferredoxin + H2O (R05884, EC 1.17.7.4). Catalysed by 4-hydroxy-3-methylbut-2-en-1-yl diphosphate reductase: Meso_0748.
Step 8: Isopentenyl diphosphate <=> Dimethylallyl diphosphate (R01123, EC 5.3.3.2). Catalysed by isopentenyl-diphosphate Delta-isomerase: Meso_4299.

[Lysine biosynthesis, DAP aminotransferase pathway, aspartate => lysine (module M00527, partly present)]
Step 1: L-Aspartate <=> 4-Phospho-L-aspartate. Reaction R00480 (Meso_3001), as in step 1 of module M00018.
Step 2: 4-Phospho-L-aspartate <=> L-Aspartate 4-semialdehyde. Reaction R02291 (Meso_3384), as in step 2 of module M00018.
Step 3: L-Aspartate 4-semialdehyde <=> (2S,4S)-4-Hydroxy-2,3,4,5-tetrahydrodipicolinate. L-Aspartate 4-semialdehyde + Pyruvate <=> (2S,4S)-4-Hydroxy-2,3,4,5-tetrahydrodipicolinate + H2O (R10147, EC 4.3.3.7). Catalysed by 4-hydroxy-tetrahydrodipicolinate synthase: Meso_0941, Meso_3139, Meso_3758, Meso_4464.
Step 4: (2S,4S)-4-Hydroxy-2,3,4,5-tetrahydrodipicolinate <=> 2,3,4,5-Tetrahydrodipicolinate. 2,3,4,5-Tetrahydrodipicolinate + NAD+ + H2O <=> (2S,4S)-4-Hydroxy-2,3,4,5-tetrahydrodipicolinate + NADH + H+ (R04198, EC 1.17.1.8). Catalysed by 4-hydroxy-tetrahydrodipicolinate reductase: Meso_3592. Alternatively: 2,3,4,5-Tetrahydrodipicolinate + NADP+ + H2O <=> (2S,4S)-4-Hydroxy-2,3,4,5-tetrahydrodipicolinate + NADPH + H+ (R04199, EC 1.17.1.8). Catalysed by 4-hydroxy-tetrahydrodipicolinate reductase: Meso_3592.
Step 5: 2,3,4,5-Tetrahydrodipicolinate <=> LL-2,6-Diaminoheptanedioate. Reaction R07613. No gene is listed for this step.
Step 6: LL-2,6-Diaminoheptanedioate <=> meso-2,6-Diaminoheptanedioate (R02735, EC 5.1.1.7). Catalysed by diaminopimelate epimerase: Meso_3391.
Step 7: meso-2,6-Diaminoheptanedioate <=> L-Lysine. meso-2,6-Diaminoheptanedioate <=> L-Lysine + CO2 (R00451, EC 4.1.1.20). Catalysed by diaminopimelate decarboxylase: Meso_3040.

[Ubiquinone biosynthesis, O2-independent, prokaryotes, chorismate (+ polyprenyl-PP) => ubiquinol (module M00989, partly present)]
Step 1: Chorismate <=> 4-Hydroxybenzoate. Reaction R01302. No gene is listed for this step.
Step 2: 4-Hydroxybenzoate + all-trans-Polyprenyl diphosphate <=> 4-Hydroxy-3-polyprenylbenzoate. all-trans-Polyprenyl diphosphate + 4-Hydroxybenzoate <=> 4-Hydroxy-3-polyprenylbenzoate + Diphosphate (R05000, EC 2.5.1.39). Catalysed by 4-hydroxybenzoate polyprenyltransferase: Meso_0718.
Step 3: 4-Hydroxy-3-polyprenylbenzoate <=> 2-Polyprenylphenol. 2-Polyprenylphenol + CO2 <=> 4-Hydroxy-3-polyprenylbenzoate (R04985, EC 4.1.1.98). Catalysed by 4-hydroxy-3-polyprenylbenzoate decarboxylase: Meso_4293; flavin prenyltransferase: Meso_2928, Meso_4292.
Step 4: 2-Polyprenylphenol <=> 2-Polyprenyl-6-hydroxyphenol. 2-Polyprenylphenol + Prephenate + Acceptor <=> 2-Polyprenyl-6-hydroxyphenol + Phenylpyruvate + CO2 + Reduced acceptor (R13439, EC 1.97.1.15). Catalysed by 2-(all-trans-polyprenyl)phenol 6-hydroxylase (prephenate) UbiU: Meso_4296; 2-(all-trans-polyprenyl)phenol 6-hydroxylase (prephenate) UbiV: Meso_4297.
Step 5: 2-Polyprenyl-6-hydroxyphenol <=> 2-Polyprenyl-6-methoxyphenol. 2-Polyprenyl-6-hydroxyphenol + S-Adenosyl-L-methionine <=> 2-Polyprenyl-6-methoxyphenol + S-Adenosyl-L-homocysteine (R08769, EC 2.1.1.222). Catalysed by 2-polyprenyl-6-hydroxyphenyl methylase / 3-demethylubiquinone-9 3-methyltransferase: Meso_3002.
Step 6: 2-Polyprenyl-6-methoxyphenol <=> 2-Methoxy-6-all-trans-polyprenyl-1,4-benzoquinol. 2-Polyprenyl-6-methoxyphenol + Prephenate + Acceptor <=> 2-Methoxy-6-all-trans-polyprenyl-1,4-benzoquinol + Phenylpyruvate + CO2 + Reduced acceptor (R13440, EC 1.97.1.15). Catalysed by 2-(all-trans-polyprenyl)phenol 6-hydroxylase (prephenate) UbiU: Meso_4296; 2-(all-trans-polyprenyl)phenol 6-hydroxylase (prephenate) UbiV: Meso_4297.
Step 7: 2-Methoxy-6-all-trans-polyprenyl-1,4-benzoquinol <=> 5-Methoxy-2-methyl-3-(all-trans-polyprenyl)benzene-1,4-diol. S-Adenosyl-L-methionine + 2-Methoxy-6-all-trans-polyprenyl-1,4-benzoquinol <=> S-Adenosyl-L-homocysteine + 5-Methoxy-2-methyl-3-(all-trans-polyprenyl)benzene-1,4-diol (R09737, EC 2.1.1.201). Catalysed by demethylmenaquinone methyltransferase / 2-methoxy-6-polyprenyl-1,4-benzoquinol methylase: Meso_4089.
